Bacterial secretion system - Pseudomonas aeruginosa M18
KEGG pathway paf03070
Organism: Pseudomonas aeruginosa M18 (Prokaryotes > Bacteria > other Gammaproteobacteria > Pseudomonas)
Genes are placed on KEGG's reference pathway by orthology. The organism may not use every step.
Class: Environmental Information Processing > Membrane transport

Gram-negative bacteria secrete a wide range of proteins whose functions include biogenesis of organelles, such as pilli and flagella, nutrient acquisition, virulence, and efflux of drugs and other toxins. Six distinct secretion systems have been shown to mediate protein export through the inner and outer membranes of Gram-negative bacteria. These pathways are highly conserved throughout the Gram-negative bacterial species. In Gram-positive bacteria, secreted proteins are commonly translocated across the single membrane by the Sec pathway or the two-arginine (Tat) pathway.

[Genes]
PAM18_0793: putative outer membrane protein precursor [K12340]
PAM18_4685: putative outer membrane protein precursor [K12340]
PAM18_5085: putative outer membrane protein precursor [K12340]
pscF (PAM18_3327): type III export protein PscF [K03221]
pscO (PAM18_3350): translocation protein in type III secretion [K04056]
pscP (PAM18_3351): translocation protein in type III secretion [K04057]
PAM18_3345: hypothetical protein in type III secretion [K04059]
pscC (PAM18_3330): Type III secretion outer membrane protein PscC precursor [K03219]
popN (PAM18_3348): Type III secretion outer membrane protein PopN precursor [K04058]
pscJ (PAM18_3323): type III export protein PscJ [K03222]
pscR (PAM18_3353): type III secretion system protein [K03226]
PAM18_3354: putative translocation protein in type III secretion [K03227]
pscT (PAM18_3355): translocation protein in type III secretion [K03228]
pscU (PAM18_3356): translocation protein in type III secretion [K03229]
pcrD (PAM18_3343): type III secretory apparatus protein PcrD [K03230]
PAM18_3349: type III secretion system ATPase [K03224; EC 7.4.2.8]
pscQ (PAM18_3352): type III secretion system protein [K03225]
pscL (PAM18_3321): type III secretion system protein [K03223]
xcpQ (PAM18_1858): general secretion pathway protein [K02453]
xqhA (PAM18_3173): secretion protein XqhA [K02453]
PAM18_4353: putative type II secretion system protein [K02453]
xcpP (PAM18_1859): secretion protein XcpP [K02452]
xphA (PAM18_3174): XphA [K02452]
PAM18_4359: hypothetical protein [K02452]
xcpS (PAM18_1861): general secretion pathway protein F [K02455]
PAM18_2297: putative type II secretion system protein [K02455]
PAM18_4351: putative type II secretion system protein [K02455]
xcpT (PAM18_1862): general secretion pathway protein G [K02456]
PAM18_2298: putative type II secretion system protein [K02456]
PAM18_2299: putative type II secretion system protein [K02456]
PAM18_4357: HxcT pseudopilin [K02456]
xcpU (PAM18_1863): General secretion pathway outer membrane protein H precursor [K02457]
PAM18_4360: HxcU putative pseudopilin [K02457]
xcpV (PAM18_1864): general secretion pathway protein I [K02458]
PAM18_2300: putative type II secretion system protein [K02458]
PAM18_4358: HxcV putative pseudopilin [K02458]
xcpW (PAM18_1865): general secretion pathway protein J [K02459]
PAM18_2301: putative type II secretion system protein [K02459]
PAM18_4361: HxcW putative pseudopilin [K02459]
xcpX (PAM18_1866): general secretion pathway protein K [K02460]
PAM18_4356: HxcX atypical pseudopilin [K02460]
xcpY (PAM18_1867): general secretion pathway protein L [K02461]
PAM18_4355: type II secretion system protein [K02461]
xcpZ (PAM18_1868): general secretion pathway protein M [K02462]
PAM18_4354: putative type II secretion system protein [K02462]
xcpR (PAM18_1860): general secretion pathway protein E [K02454; EC 7.4.2.8]
PAM18_2296: putative type II secretion protein [K02454; EC 7.4.2.8]
PAM18_4352: putative type II secretion system protein [K02454; EC 7.4.2.8]
PAM18_5328: putative secretion pathway ATPase [K02454; EC 7.4.2.8]
secD (PAM18_1117): preprotein translocase subunit SecD [K03072]
secF (PAM18_1118): preprotein translocase subunit SecF [K03074]
secE (PAM18_0654): preprotein translocase subunit SecE [K03073]
secG (PAM18_4855): preprotein translocase subunit SecG [K03075]
secY (PAM18_0687): preprotein translocase subunit SecY [K03076]
yajC (PAM18_1116): preprotein translocase subunit YajC [K03210]
PAM18_5696: putative inner membrane protein translocase component YidC [K03217]
secA (PAM18_4494): preprotein translocase subunit SecA [K03070; EC 7.4.2.8]
ftsY (PAM18_0372): signal recognition particle receptor FtsY [K03110]
secB (PAM18_5242): preprotein translocase subunit SecB [K03071]
ffh (PAM18_1199): signal recognition particle protein Ffh [K03106; EC 3.6.5.4]
tatA (PAM18_5183): twin arginine translocase protein [K03116]
tatB (PAM18_5184): sec-independent translocase [K03117]
tatC (PAM18_5185): transport protein TatC [K03118]
vgrG1 (PAM18_0093): VgrG1 [K11904]
PAM18_0097: hypothetical protein [K11904]
PAM18_0257: hypothetical protein [K11904]
PAM18_1674: hypothetical protein [K11904]
PAM18_2287: hypothetical protein [K11904]
PAM18_2668: hypothetical protein [K11904]
PAM18_3620: hypothetical protein [K11904]
PAM18_5204: hypothetical protein [K11904]
PAM18_5386: hypothetical protein [K11904]
hcp1 (PAM18_0087): Hcp1 [K11903]
hcpB (PAM18_0258): secreted protein Hcp [K11903]
PAM18_2674: hypothetical protein [K11903]
hcpB (PAM18_3619): secreted protein Hcp [K11903]
hcpB (PAM18_5387): secreted protein Hcp [K11903]
PAM18_0082: hypothetical protein [K11906]
PAM18_3381: putative lipoprotein [K11906]
icmF1 (PAM18_0079): IcmF1 [K11891]
PAM18_2680: hypothetical protein [K11891]
PAM18_3378: hypothetical protein [K11891]
PAM18_0080: hypothetical protein [K11892]
PAM18_2679: hypothetical protein [K11892]
PAM18_3379: putative outer membrane protein [K11892]
clpV1 (PAM18_0092): ClpV1 [K11907]
PAM18_2670: putative ClpA/B-type protease [K11907]
PAM18_3384: putative ClpA/B-type protease [K11907]
fha1 (PAM18_0083): Fha1 [K11913]
pppA (PAM18_0077): PppA [K11915; EC 3.1.3.16]
stp1 (PAM18_3377): serine/threonine phosphoprotein phosphatase Stp1 [K11915; EC 3.1.3.16]

[Compounds on the reference map, across all species]
ATP
